Reactions with no subsystem in Lactobacillus plantarum JDM1
Subsystem of AGORA 1.03 Lactobacillus plantarum JDM1, a genome-scale metabolic model of Lactobacillus plantarum JDM1. It holds 8 reactions and 18 genes.

reaction | equation | compartment | EC | gene rule | PMID
ATP synthase (four protons for one ATP) | ADP [cytosol] + 4 proton [extracellular space] + hydrogenphosphate [cytosol] -> ATP [cytosol] + Water [cytosol] + 3 proton [cytosol] | several | - | 644042.15.peg.2034 and 644042.15.peg.2032 and 644042.15.peg.2033 and 644042.15.peg.2029 and 644042.15.peg.2030 and 644042.15.peg.2031 and 644042.15.peg.2035 and 644042.15.peg.2028 | -
cytochrome oxidase bd (ubiquinol-8: 2 protons) | 2 proton [cytosol] + 0.5 O2 [cytosol] + Ubiquinol-8 [cytosol] -> Water [cytosol] + 2 proton [extracellular space] + Ubiquinone-8 [cytosol] | several | - | (644042.15.peg.945 and 644042.15.peg.946) or (644042.15.peg.948 and 644042.15.peg.947) | -
hydrogenase (ubiquinone-8: 2 protons) | Hydrogen [cytosol] + 2 proton [cytosol] + Ubiquinone-8 [cytosol] -> 2 proton [extracellular space] + Ubiquinol-8 [cytosol] | several | - | 644042.15.peg.945 | -
NADH dehydrogenase (ubiquinone-8 ) | proton + Nicotinamide adenine dinucleotide - reduced + Ubiquinone-8 -> Nicotinamide adenine dinucleotide + Ubiquinol-8 | cytosol | - | 644042.15.peg.639 or 644042.15.peg.645 or 644042.15.peg.638 or 644042.15.peg.277 or 644042.15.peg.71 or 644042.15.peg.2456 | -
NADH dehydrogenase (demethylmenaquinone-8 & 0 protons) | 2-Demethylmenaquinone 8 + proton + Nicotinamide adenine dinucleotide - reduced -> 2-Demethylmenaquinol 8 + Nicotinamide adenine dinucleotide | cytosol | - | 644042.15.peg.639 or 644042.15.peg.645 or 644042.15.peg.638 or 644042.15.peg.277 or 644042.15.peg.71 or 644042.15.peg.2456 | -
cytochrome oxidase bd (menaquinol-8: 2 protons) | 2 proton [cytosol] + Menaquinol 8 [cytosol] + 0.5 O2 [cytosol] -> Water [cytosol] + 2 proton [extracellular space] + Menaquinone 8 [cytosol] | several | - | 644042.15.peg.945 or 644042.15.peg.946 | -
NADH dehydrogenase (menaquinone-8 & 0 protons) | proton + Menaquinone 8 + Nicotinamide adenine dinucleotide - reduced -> Menaquinol 8 + Nicotinamide adenine dinucleotide | cytosol | - | 644042.15.peg.639 or 644042.15.peg.645 or 644042.15.peg.638 or 644042.15.peg.277 or 644042.15.peg.71 or 644042.15.peg.2456 | -
biomass205 | 0.0079397 10-Formyltetrahydrofolate + 0.0079397 2-Demethylmenaquinone 8 + 0.0079397 5-Methyltetrahydrofolate + 0.0079397 acyl carrier protein + 0.0018061 Peptidoglycan polymer (n subunits) + 0.0079397 Adenosylcobalamin + 0.0018061 Anteisoheptadecanoyllipoteichoic acid (n=24), linked, unsubstituted + 0.0018061 Anteisoheptadecanoyllipoteichoic acid (n=24), linked, N-acetyl-D-glucosamine + 0.0018061 Anteisoheptadecanoyllipoteichoic acid (n=24), linked, D-alanine substituted + 0.0018061 Anteisoheptadecanoyllipoteichoic acid (n=24), linked, glucose substituted + 0.26756 L-alanine + 0.0079397 S-Adenosyl-L-methionine + 0.1934 L-argininium(1+) + 0.14833 L-asparagine + 0.14833 L-aspartate(1-) + 41.2914 ATP + 0.0079397 calcium(2+) + 0.0079397 Chloride + 0.0085871 cardiolipin (tetraoctadecanoyl, n-C18:0) + 0.0085871 cardiolipin (14-methyl-hexadecanoyl, anteiso-C17) + 0.0085871 cardiolipin (15-methyl-hexadecanoyl, iso-C17) + 0.0079397 Coenzyme A + 0.0079397 Co2+ + 0.026124 CTP + 0.0079397 Cu2+ + 0.056954 L-cysteine + 0.013437 dATP + 0.013437 dCTP + 0.013437 dGTP + DNA replication + 0.013437 dTTP + 0.0079397 Flavin adenine dinucleotide oxidized + 0.0079397 Fe2+ + 0.0079397 Fe3+ + 0.26101 L-glutamine + 0.26101 L-glutamate(1-) + 0.40933 Glycine + 0.0018061 glycerol teichoic acid (n=45), linked, unsubstituted + 0.0018061 glycerol teichoic acid (n=45), linked, D-ala substituted + 0.0018061 glycerol teichoic acid (n=45), linked, glucose substituted + 0.0079397 Reduced glutathione + 0.042403 GTP + 37.16 Water + 0.081948 L-histidine + 0.0018061 Isoheptadecanoyllipoteichoic acid (n=24), linked, unsubstituted + 0.0018061 Isoheptadecanoyllipoteichoic acid (n=24), linked, N-acetyl-D-glucosamine + 0.0018061 Isoheptadecanoyllipoteichoic acid (n=24), linked, D-alanine substituted + 0.0018061 Isoheptadecanoyllipoteichoic acid (n=24), linked, glucose substituted + 0.27043 L-isoleucine + 0.0079397 potassium + 0.34746 L-leucine + 0.3237 L-lysinium(1+) + 0.1135 L-methionine + 0.0079397 magnesium + 0.0079397 Mn2+ + 0.0079397 Menaquinone 8 + 0.0079397 Nicotinamide adenine dinucleotide + 0.0079397 Nicotinamide adenine dinucleotide phosphate + 0.0085871 phosphatidylethanolamine (dioctadecanoyl, n-C18:0) + 0.0085871 Phosphatidylethanolamine (14-methyl-hexadecanoyl, anteiso-C17) + 0.0085871 Phosphatidylethanolamine (15-methyl-hexadecanoyl, iso-C17) + 0.0085871 Phosphatidylglycerol (dioctadecanoyl, n-C18:0) + 0.0085871 Phosphatidylglycerol (14-methyl-hexadecanoyl, anteiso-C17) + 0.0085871 Phosphatidylglycerol (15-methyl-hexadecanoyl, iso-C17) + 0.17619 L-phenylalanine + 0.0079397 Protoheme + 0.16103 L-proline + Protein biosynthesis + 0.0079397 Putrescine + 0.0079397 Pyridoxal 5-phosphate + 0.0079397 Ubiquinone-8 + 0.0079397 Riboflavin + RNA transcription + 0.21675 L-serine + 0.0079397 Siroheme + 0.0079397 sulfate + 0.0079397 Spermidine + 0.0018061 Stearoyllipoteichoic acid (n=24), linked, unsubstituted + 0.0018061 Stearoyllipoteichoic acid (n=24), linked, N-acetyl-D-glucosamine + 0.0018061 Stearoyllipoteichoic acid (n=24), linked, D-alanine substituted + 0.0018061 Stearoyllipoteichoic acid (n=24), linked, glucose substituted + 0.0018061 minor teichoic acid (acetylgalactosamine glucose phosphate, n=30) + 0.0079397 5,6,7,8-Tetrahydrofolate + 0.0079397 Thiamine diphosphate + 0.18684 L-threonine + 0.054496 L-tryptophan + 0.11104 L-tyrosine + 0.0018061 Undecaprenyl diphosphate + 0.028225 UTP + 0.30772 L-valine + 0.0079397 Zinc -> 0.0072242 Peptidoglycan polymer (n-1 subunits) + 41.257 ADP + 0.0079397 apoprotein + Produced biomass + 0.0079397 Cobinamide + 0.0079397 5,6-Dimethylbenzimidazole + 41.257 proton + 41.2491 hydrogenphosphate + 0.18489 Diphosphate | cytosol | - | - | -